One subsystem of Lactobacillus plantarum strain Lp790 (Tjmoutinho/Lactobacillus), a genome-scale metabolic model of Lactiplantibacillus plantarum: 3 reactions and 6 genes.
The model file names no subsystems; reactions are grouped by the subsystem or pathway that their identifiers have in BiGG, VMH, KEGG or MetaCyc, so a group may be only a fragment of its pathway.

- ATP + Acetate <-> ADP + Acetylphosphate in the cytosol. ATP:acetate phosphotransferase (EC 2.7.2.1, 2.7.2.15), encoded by 1590_._483_._peg_._1038 or 1590_._483_._peg_._1763 or 1590_._483_._peg_._3904.
- Phosphate + Acetyl-CoA <-> CoA + Acetylphosphate in the cytosol. acetyl-CoA:phosphate acetyltransferase (EC 2.3.1.8), encoded by 1590_._483_._peg_._1702.
- L-Arginine + Taurine <-> Ornithine + Taurocyamine in the cytosol. L-arginine:taurine amidinotransferase (EC 2.1.4.1), encoded by 1590_._483_._peg_._3729 or 1590_._483_._peg_._967.

Subsystem: Taurine and hypotaurine metabolism